Citrate cycle (TCA cycle) in an organism or community that the file does not name
Subsystem of 2014_09_30_DEAD (marichards/methanococcus), a genome-scale metabolic model of an organism or community that the file does not name. It holds 7 reactions and 8 genes.
The model file names no subsystems; reactions are grouped by the subsystem or pathway that their identifiers have in BiGG, VMH, KEGG or MetaCyc, so a group may be only a fragment of its pathway.

reaction | equation | compartment | EC | gene rule | PMID
rxn00285_c0: Succinate:CoA ligase (ADP-forming) | CoA + Succinate + ATP ⇌ Phosphate + ADP + Succinyl-CoA | cytosol | 6.2.1.4, 6.2.1.5 | mmp1105 and mmp0955 | -
rxn00250_c0: Pyruvate:carbon-dioxide ligase (ADP-forming) | ATP + H2CO3 + Pyruvate → H + Phosphate + Oxaloacetate + ADP | cytosol | 6.4.1.1 | mmp0340 and mmp0341 | -
rxn00248_c0: (S)-malate:NAD+ oxidoreductase | H + Oxaloacetate + NADH → L-Malate + NAD | cytosol | 1.1.1.37 | mmp0645 | -
rxn00799_c0: (S)-Malate hydro-lyase | L-Malate ⇌ Fumarate + H2O | cytosol | 4.2.1.2 | mmp0130 or mmp1548 | -
rxn00256_c0: Citrate oxaloacetate-lyase ((pro-3S)-CH2COO- -> acetyl-CoA) | H + CoA + Citrate ⇌ Acetyl-CoA + H2O + Oxaloacetate | cytosol | 2.3.3.1, 2.3.3.3, 4.1.3.7 | - | -
rxn00974_c0: Citrate hydrolase | Citrate ⇌ H2O + cis-Aconitate | cytosol | 4.2.1.3, 4.2.1.4 | mmp1480 | -
rxn01388_c0: Isocitrate hydrolase | H2O + cis-Aconitate ⇌ D-threo-Isocitrate | cytosol | 4.2.1.3 | mmp1480 | -